One subsystem of AGORA 1.03 Enterococcus faecalis TX0104, a genome-scale metabolic model of Enterococcus faecalis TX0104: 13 reactions and 12 genes.

1. L-2-amino-3-oxobutanoate decarboxylation (spontaneous), EC 1.1.1.381
   L-2-amino-3-oxobutanoic acid + H+ => ammonioacetone + CO2  (cytosol)

2. aspartate kinase, irreversible
   L-aspartate(1-) + ATP => 4-Phospho-L-aspartate + ADP  (cytosol)
   Genes: 491074.3.peg.2397

3. aspartate-semialdehyde dehydrogenase, EC 1.2.1.11
   L-Aspartate 4-semialdehyde + NADP+ + phosphate <=> 4-Phospho-L-aspartate + H+ + NADPH  (cytosol)
   Genes: 491074.3.peg.559

4. glycine cleavage complex, EC 2.1.2.10
   S-Aminomethyldihydrolipoylprotein + 5,6,7,8-Tetrahydrofolate => Dihydrolipolprotein + 5,10-Methylenetetrahydrofolate + Ammonium  (cytosol)
   Genes: 491074.3.peg.898

5. glycine-cleavage complex, EC 1.8.1.4
   Dihydrolipolprotein + NAD+ => H+ + Lipoylprotein + NADH  (cytosol)
   Genes: 491074.3.peg.898 or 491074.3.peg.898

6. Glycine Hydroxymethyltransferase, Reversible, EC 2.1.2.1
   L-serine + 5,6,7,8-Tetrahydrofolate <=> Glycine + H2O + 5,10-Methylenetetrahydrofolate  (cytosol)
   Genes: 491074.3.peg.883

7. homoserine dehydrogenase (NADH)
   L-homoserine + NAD+ <=> L-Aspartate 4-semialdehyde + H+ + NADH  (cytosol)
   Genes: 491074.3.peg.975

8. homoserine dehydrogenase (NADPH), EC 1.1.1.3
   L-homoserine + NADP+ <=> L-Aspartate 4-semialdehyde + H+ + NADPH  (cytosol)
   Genes: 491074.3.peg.975

9. homoserine kinase, EC 2.7.1.39
   ATP + L-homoserine => ADP + H+ + O-phosphonato-L-homoserine(2-)  (cytosol)
   Genes: 491074.3.peg.2150 or 491074.3.peg.977

10. Threonine Synthase, EC 4.2.3.1
   H2O + O-phosphonato-L-homoserine(2-) => phosphate + L-threonine  (cytosol)
   Genes: 491074.3.peg.976

11. L-Threonine Deaminase, EC 4.3.1.19
   L-threonine => 2-Oxobutanoate + Ammonium  (cytosol)
   Genes: 491074.3.peg.858

12. 3-Phospho-D-glycerateNAD+ 2-oxidoreductase
   3-Phospho-D-glycerate + NAD+ <=> 3-phosphonatooxypyruvate(3-) + H+ + NADH  (cytosol)
   Genes: 491074.3.peg.1791 or 491074.3.peg.2765

13. serine-pyruvate aminotransferase, EC 2.6.1.51
   pyruvate + L-serine <=> L-alanine + 3-hydroxypyruvate  (cytosol)
   Genes: 491074.3.peg.1919

Genes: 491074.3.peg.559, 491074.3.peg.2397, 491074.3.peg.898, 491074.3.peg.883, 491074.3.peg.975, 491074.3.peg.2150, 491074.3.peg.977, 491074.3.peg.1791, 491074.3.peg.2765, 491074.3.peg.1919, 491074.3.peg.858, 491074.3.peg.976

Subsystem: Glycine, serine, alanine, and threonine metabolism